One subsystem of KBase model GCF_001442535.1, a genome-scale metabolic model of Lysobacter antibioticus: 3 reactions and 3 genes.
The model file names no subsystems; reactions are grouped by the subsystem or pathway that their identifiers have in BiGG, VMH, KEGG or MetaCyc, so a group may be only a fragment of its pathway.

1. ATP:D-fructose-6-phosphate 1-phosphotransferase, EC 2.7.1.11
   ATP + D-fructose-6-phosphate ⇌ ADP + H+ + D-fructose-1,6-bisphosphate  (cytosol)
   Genes: GLA29479_RS15195
   KEGG R00756

2. D-Fructose-1,6-bisphosphate 1-phosphohydrolase, EC 3.1.3.11
   H2O + D-fructose-1,6-bisphosphate → Phosphate + D-fructose-6-phosphate  (cytosol)
   Genes: GLA29479_RS05875
   KEGG R00762

3. D-fructose-1,6-bisphosphate D-glyceraldehyde-3-phosphate-lyase (glycerone-phosphate-forming), EC 4.1.2.13
   D-fructose-1,6-bisphosphate ⇌ Glycerone-phosphate + Glyceraldehyde3-phosphate  (cytosol)
   Genes: GLA29479_RS08490
   KEGG R01068

Genes: GLA29479_RS15195, GLA29479_RS05875, GLA29479_RS08490

Subsystem: Methane metabolism